One subsystem of AGORA2 Finegoldia magna SY403409CC001050417, a genome-scale metabolic model of Finegoldia magna SY403409CC001050417, version 2.01: 20 reactions and 17 genes.

- L-aspartate + ATP -> 4-Phospho-L-aspartate + ADP in the cytosol. aspartate kinase, irreversible, encoded by 866779.4.787.peg.
- L-Aspartate 4-semialdehyde + NADP+ + phosphate <-> 4-Phospho-L-aspartate + H+ + NADPH in the cytosol. aspartate-semialdehyde dehydrogenase (EC 1.2.1.11), encoded by 866779.4.786_2.peg.
- H+ + 3-hydroxypyruvate + NADH <-> D-glycerate + NAD+ in the cytosol. glycerate dehydrogenase (EC 1.1.1.29), encoded by HMPREF9489_RS03385.
- H+ + 3-hydroxypyruvate + NADPH <-> D-glycerate + NADP+ in the cytosol. Glycerate dehydrogenase (NADP) (EC 1.1.1.79, 1.1.1.81), encoded by HMPREF9489_RS03385.
- L-homoserine + NAD+ <-> L-Aspartate 4-semialdehyde + H+ + NADH in the cytosol. homoserine dehydrogenase (NADH) (EC 1.1.1.3), encoded by 866779.4.1038.peg or 866779.4.785.peg.
- L-homoserine + NADP+ <-> L-Aspartate 4-semialdehyde + H+ + NADPH in the cytosol. homoserine dehydrogenase (NADPH) (EC 1.1.1.3), encoded by 866779.4.1038.peg or 866779.4.785.peg.
- ATP + L-homoserine -> ADP + H+ + O-phosphonato-L-homoserine(2-) in the cytosol. homoserine kinase (EC 2.7.1.39), encoded by 866779.4.784_6.peg.
- H2O + O-phosphonato-L-homoserine(2-) -> phosphate + L-threonine in the cytosol. Threonine Synthase (EC 4.2.3.1), encoded by 866779.4.1924.peg or 866779.4.784_6.peg.
- L-threonine -> Acetaldehyde + Glycine in the cytosol. Threonine aldolase, encoded by 866779.4.1908.peg.
- Glycine + H+ + Lipoylprotein -> S-Aminomethyldihydrolipoylprotein + CO2 in the cytosol. glycine-cleavage complex (EC 1.4.4.2), encoded by HMPREF9489_RS03080 or HMPREF9489_RS03085.
- S-Aminomethyldihydrolipoylprotein + 5,6,7,8-Tetrahydrofolate -> Dihydrolipolprotein + 5,10-Methylenetetrahydrofolate + Ammonium in the cytosol. glycine cleavage complex (EC 2.1.2.10), encoded by HMPREF9489_RS03095 and HMPREF9489_RS03090.
- Dihydrolipolprotein + NAD+ -> H+ + Lipoylprotein + NADH in the cytosol. glycine-cleavage complex (EC 1.8.1.4), encoded by (HMPREF9489_RS03090 and unknown gene) or (HMPREF9489_RS03085 and HMPREF9489_RS03080 and HMPREF9489_RS03090).
- L-serine + 5,6,7,8-Tetrahydrofolate <-> Glycine + H2O + 5,10-Methylenetetrahydrofolate in the cytosol. Glycine Hydroxymethyltransferase, Reversible (EC 2.1.2.1), encoded by 866779.4.1335.peg.
- S-Adenosyl-L-methionine + Glycine -> S-Adenosyl-L-homocysteine + H+ + Sarcosine in the cytosol. Glycine N-Methyltransferase (EC 2.1.1.156, 2.1.1.162, 2.1.1.20), no gene assigned.
- S-Adenosyl-L-methionine + Sarcosine -> S-Adenosyl-L-homocysteine + N,N-dimethylglycine + H+ in the cytosol. S-adenosyl-L-methionine:sarcosine N-methyltransferase, no gene assigned.
- S-Adenosyl-L-methionine + N,N-dimethylglycine -> S-Adenosyl-L-homocysteine + glycine betaine + H+ in the cytosol. S-adenosyl-L-methionine:N,N-dimethylglycine N-methyltransferase, no gene assigned.
- L-threonine -> 2-Oxobutanoate + Ammonium in the cytosol. L-Threonine Deaminase (EC 4.3.1.19), no gene assigned.
- 2-Oxobutanoate + CoA + NAD+ -> CO2 + NADH + Propanoyl-CoA in the cytosol. 2-Oxobutanoate Dehydrogenase, Cytosolic, no gene assigned.
- 3-Phospho-D-glycerate + NAD+ <-> 3-phosphonatooxypyruvate(3-) + H+ + NADH in the cytosol. 3-Phospho-D-glycerateNAD+ 2-oxidoreductase (EC 1.1.1.95), encoded by 866779.4.1319.peg or 866779.4.4.peg or 866779.4.467.peg.
- H2O + O-Phospho-L-serine -> phosphate + L-serine in the cytosol. Phosphoserine Phosphatase (L-Serine) (EC 3.1.3.3), encoded by 866779.4.1747_4.peg.

Genes: 866779.4.786_2.peg, 866779.4.787.peg, HMPREF9489_RS03080, HMPREF9489_RS03085, HMPREF9489_RS03095, HMPREF9489_RS03090, 866779.4.1335.peg, HMPREF9489_RS03385, 866779.4.1038.peg, 866779.4.785.peg, 866779.4.784_6.peg, 866779.4.1319.peg, 866779.4.4.peg, 866779.4.467.peg, 866779.4.1747_4.peg, 866779.4.1908.peg, 866779.4.1924.peg

Subsystem: Glycine, serine, alanine, and threonine metabolism